combined_model (LewisLabUCSD/celegans_reconciliation): tryptophan metabolism
Organism: an organism or community that the file does not name
10 reactions and 10 genes.

reaction | equation | compartment | EC | gene rule | PMID
Tryptophan 2,3-dioxygenase | 2 H+ + L-tryptophan + O2 -> L-Formylkynurenine | cytosol | 1.13.11.11 | C28H8.11 | -
Arylformamidase | L-Formylkynurenine + H2O -> L-Kynurenine + Formate + 3 H+ | cytosol | 3.5.1.9 | D2024.2 | -
Kynurenine 3-monooxygenase | L-Kynurenine + H+ + NADPH + O2 -> H2O + 3-Hydroxy-L-kynurenine + NADP+ | cytosol | 1.14.13.9 | R07B7.5 | -
3 Hydroxy L kynurenine hydrolase | H2O + 3-Hydroxy-L-kynurenine <-> 3-Hydroxyanthranilate + H+ + L-alanine | cytosol | 3.7.1.3 | C15H9.7 | -
3-hydroxyanthranilate 3,4-dioxygenase | 3-Hydroxyanthranilate + O2 -> 2-Amino-3-carboxymuconate semialdehyde + H+ | cytosol | 1.13.11.6 | K06A4.5 | -
Aminocarboxymuconate-semialdehyde decarboxylase | 2-Amino-3-carboxymuconate semialdehyde + H+ -> CO2 + 2-Aminomuconate 6-semialdehyde | cytosol | 4.1.1.45 | Y71D11A.3 | -
Aminomuconate-semialdehyde dehydrogenase | H2O + 2-Aminomuconate 6-semialdehyde + NAD+ -> 2-Aminomuconate + 2 H+ + NADH | cytosol | 1.2.1.32 | alh-10 | -
2-aminomuconate reductase | H2O + 2-Aminomuconate + H+ + NADH -> ammonia + 2-Oxoadipate + NAD+ | cytosol | 1.5.1.- | - | -
Tryptophan 5-monooxygenase | L-tryptophan + Tetrahydrobiopterin + O2 -> Tetrahydrobiopterin-4a-carbinolamine + 5-Hydroxy-L-tryptophan | cytosol | 1.14.16.4 | tph-1 | -
Aromatic-L-amino-acid decarboxylase | H+ + 5-Hydroxy-L-tryptophan -> CO2 + Serotonin | cytosol | 4.1.1.28 | (bas-1) or (C05D2.3) | 14551910, 11099034